A KEGG organism pathway
Organism: Streptococcus suis 98HAH33 (serotype 2) (Prokaryotes > Bacteria > Bacilli > Streptococcus)
Derived from the reference map by orthology, which does not show that the pathway is active here.
Only part of this genome's gene assignments is listed here.

[Reaction sequence 1]
1) L-Serine => O-Acetyl-L-serine. L-Serine + Acetyl-CoA <=> O-Acetyl-L-serine + CoA (R00586, EC 2.3.1.30). Catalysed by serine O-acetyltransferase: SSU98_1931.
2) O-Acetyl-L-serine + Hydrogen sulfide => L-Cysteine. O-Acetyl-L-serine + Hydrogen sulfide <=> L-Cysteine + Acetate (R00897, EC 2.5.1.47). Catalysed by cysteine synthase: SSU98_0422.

[Further reactions]
  3'-Phosphoadenylyl sulfate => Adenylyl sulfate. 3'-Phosphoadenylyl sulfate + H2O <=> Adenylyl sulfate + Orthophosphate (R00508, EC 3.1.3.7). Catalysed by bifunctional oligoribonuclease and PAP phosphatase NrnA: SSU98_1544.
  O-Succinyl-L-homoserine + Hydrogen sulfide => Succinate + L-Homocysteine. O-Succinyl-L-homoserine + Hydrogen sulfide <=> L-Homocysteine + Succinate (R01288, EC 2.5.1.48). Catalysed by cystathionine gamma-synthase: SSU98_1571.
  L-Homoserine => O-Succinyl-L-homoserine. Succinyl-CoA + L-Homoserine <=> CoA + O-Succinyl-L-homoserine (R01777, EC 2.3.1.46). Catalysed by homoserine O-succinyltransferase/O-acetyltransferase: SSU98_1322.

[Other genes on the map]
  SSU98_0216: ABC-type nitrate\/sulfonate\/bicarbonate transport system, ATPase component [K15555; EC 7.6.2.14]

The pathway described above: Sulfur metabolism - Streptococcus suis 98HAH33 (serotype 2)
KEGG pathway ssv00920
Class: Metabolism > Energy metabolism

[Modules complete in this genome]
  Cysteine biosynthesis, serine => cysteine (M00021)
